Lactobacillus plantarum strain K36 (Tjmoutinho/Lactobacillus): Reactions with no subsystem (part 2 of 2)
Organism: Lactiplantibacillus plantarum
290 reactions and 247 genes.

143. 14-methyl-3-oxo-hexa-decanoyl-ACP:NADP+ oxidoreductase (rxn05380_c), EC 1.1.1.0
   NADPH + H+ + 14-methyl-3-oxo-hexa-decanoyl-ACP -> NADP + 14-methyl-3-hydroxy-hexa-decanoyl-ACP  (cytosol)

144. 14-methyl-3-hydroxy-hexa-decanoyl-ACP hydro-lyase (rxn05381_c), EC 4.2.1.0
   14-methyl-3-hydroxy-hexa-decanoyl-ACP -> H2O + 14-methyl-trans-hexa-dec-2-enoyl-ACP  (cytosol)

145. 14-methyl-trans-hexa-dec-2-enoyl-ACP:NAD+ oxidoreductase (A-specific) (rxn05438_c), EC 1.3.1.0
   NADH + H+ + 14-methyl-trans-hexa-dec-2-enoyl-ACP -> NAD + 14-methyl-hexa-decanoyl-ACP  (cytosol)
   Genes: 1590_._350_._peg_._1407

146. DNA replication (rxn13783_c)
   -> DNA replication  (cytosol)
   Genes: (1590_._350_._peg_._1119 or 1590_._350_._peg_._88) and 1590_._350_._peg_._1082 and 1590_._350_._peg_._1259 and 1590_._350_._peg_._1349 and 1590_._350_._peg_._1365 and 1590_._350_._peg_._2482 and 1590_._350_._peg_._2483 and 1590_._350_._peg_._2490 and 1590_._350_._peg_._2515 and 1590_._350_._peg_._2524 and 1590_._350_._peg_._2525 and 1590_._350_._peg_._2532 and 1590_._350_._peg_._2731 and 1590_._350_._peg_._692 and 1590_._350_._peg_._698 and 1590_._350_._peg_._81 and 1590_._350_._peg_._82 and 1590_._350_._peg_._85 and 1590_._350_._peg_._86

147. ATP:guanidinoethyyl-methyl-phosphate phosphotransferase (rxn03046_c), EC 2.7.3.7
   ATP + Guanidinoethyl methyl phosphate <-> ADP + H+ + N'-Phosphoguanidinoethyl methyl phosphate  (cytosol)
   Genes: 1590_._350_._peg_._828

148. ATP:D-ribose-5-phosphate 1-phosphotransferase (rxn00771_c), EC 2.7.1.18
   ATP + H+ + ribose-5-phosphate <-> ADP + Ribose 1,5-bisphosphate  (cytosol)
   Genes: 1590_._350_._peg_._2185

149. isopentadecanoyl-lipoteichoic acid synthesis (n=24), linked, glucose substituted (rxn10304_c), EC 2.4.1.52
   24 UDP-glucose + Isopentadecanoyllipoteichoic acid (n=24), linked, unsubstituted <-> 24 UDP + Isopentadecanoyllipoteichoic acid (n=24), linked, glucose substituted  (cytosol)
   Genes: 1590_._350_._peg_._543 or 1590_._350_._peg_._544 or 1590_._350_._peg_._545 or 1590_._350_._peg_._594

150. isohexadecanoyl-phosphatidate cytidylyltransferase (rxn10225_c), EC 2.7.7.41
   CTP + 1,2-diisohexadecanoyl-sn-glycerol 3-phosphate <-> PPi + H+ + CDP-1,2-diisohexadecanoylglycerol  (cytosol)
   Genes: 1590_._350_._peg_._2659

151. rxn03463 (rxn03463_c), EC 2.4.99.8
   CMP-N-acetylneuraminate + GT1a <-> CMP + H+ + GQ1  (cytosol)
   Genes: 1590_._350_._peg_._1337

152. Acylneuraminyl hydrolase (rxn03465_c), EC 3.2.1.18
   Neu5Ac + GT1b <-> H2O + GQ1  (cytosol)
   Genes: 1590_._350_._peg_._26

153. Lactose galactohydrolase (rxn00816_c), EC 3.2.1.108, 3.2.1.23
   H2O + LACT <-> D-Glucose + Galactose  (cytosol)
   Genes: 1590_._350_._peg_._2869 or 1590_._350_._peg_._2856 or 1590_._350_._peg_._2870 or 1590_._350_._peg_._2856

154. Maltodextrin glucosidase (maltopentaose) (rxn08934_c)
   H2O + Maltopentaose <-> D-Glucose + Maltotetraose  (cytosol)
   Genes: 1590_._350_._peg_._226 or 1590_._350_._peg_._240 or 1590_._350_._peg_._243

155. Maltodextrin glucosidase (maltohexaose) (rxn08935_c)
   H2O + Maltohexaose <-> D-Glucose + Maltopentaose  (cytosol)
   Genes: 1590_._350_._peg_._226 or 1590_._350_._peg_._240 or 1590_._350_._peg_._243

156. Maltodextrin glucosidase (maltotetraose) (rxn08933_c)
   H2O + Maltotetraose <-> D-Glucose + Amylotriose  (cytosol)
   Genes: 1590_._350_._peg_._226 or 1590_._350_._peg_._240 or 1590_._350_._peg_._243

157. D-glucose aldose-ketose-isomerase (rxn00223_c), EC 5.3.1.5
   D-Glucose <-> D-Fructose  (cytosol)
   Genes: 1590_._350_._peg_._2235

158. ATP:D-fructose 6-phosphotransferase (rxn00547_c), EC 2.7.1.1, 2.7.1.4
   ATP + D-Fructose <-> ADP + H+ + D-fructose-6-phosphate  (cytosol)
   Genes: 1590_._350_._peg_._1982 or 1590_._350_._peg_._236 or 1590_._350_._peg_._33

159. ITP:D-fructose-6-phosphate 1-phosphotransferase (rxn00557_c), EC 2.7.1.11
   ITP + D-fructose-6-phosphate <-> H+ + IDP + D-fructose-1,6-bisphosphate  (cytosol)
   Genes: 1590_._350_._peg_._560 or 1590_._350_._peg_._973

160. UTP:D-fructose-6-phosphate 1-phosphotransferase (rxn00556_c), EC 2.7.1.11
   UTP + D-fructose-6-phosphate <-> UDP + H+ + D-fructose-1,6-bisphosphate  (cytosol)
   Genes: 1590_._350_._peg_._560 or 1590_._350_._peg_._973

161. ADP:D-fructose-6-phosphate 1-phosphotransferase (rxn04043_c), EC 2.7.1.146
   ADP + D-fructose-6-phosphate <-> AMP + 2 H+ + D-fructose-1,6-bisphosphate  (cytosol)
   Genes: 1590_._350_._peg_._2069 or 1590_._350_._peg_._55

162. CTP:D-fructose-6-phosphate 1-phosphotransferase (rxn00554_c), EC 2.7.1.11
   CTP + D-fructose-6-phosphate <-> H+ + CDP + D-fructose-1,6-bisphosphate  (cytosol)
   Genes: 1590_._350_._peg_._560 or 1590_._350_._peg_._973

163. D-Mannitol-1-phosphate:NAD+ 5-oxidoreductase (rxn00546_c), EC 1.1.1.17
   NAD + D-mannitol-1-phosphate <-> NADH + H+ + D-fructose-6-phosphate  (cytosol)
   Genes: 1590_._350_._peg_._280 or 1590_._350_._peg_._280

164. D-mannose-6-phosphate aldose-ketose-isomerase (rxn00559_c), EC 5.3.1.8
   D-mannose-6-phosphate <-> D-fructose-6-phosphate  (cytosol)
   Genes: 1590_._350_._peg_._2188

165. D-glucose-6-phosphate aldose-ketose-isomerase (rxn00558_c), EC 5.3.1.9
   D-glucose-6-phosphate <-> D-fructose-6-phosphate  (cytosol)
   Genes: 1590_._350_._peg_._2235

166. Maltodextrin glucosidase (maltoheptaose) (rxn08936_c)
   H2O + Maltoheptaose <-> D-Glucose + Maltohexaose  (cytosol)
   Genes: 1590_._350_._peg_._226 or 1590_._350_._peg_._240 or 1590_._350_._peg_._243

167. beta-glucosidase (methyl-alpha-D-glucoside) (rxn09978_c), EC 3.2.1.21
   H2O + alpha-Methyl-D-glucoside <-> D-Glucose + Methanol  (cytosol)
   Genes: 1590_._350_._peg_._26

168. beta-glucosidase (rxn09979_c), EC 3.2.1.21
   H2O + beta-Methylglucoside <-> D-Glucose + Methanol  (cytosol)
   Genes: 1590_._350_._peg_._26

169. Gal-beta1->3GalNAc-beta1->4Gal-beta1->4Glc-beta1->1'Cer galactohydrolase (rxn03462_c), EC 3.2.1.23
   H2O + GA1 <-> Galactose + GA2  (cytosol)
   Genes: 1590_._350_._peg_._2856

170. rxn06752 (rxn06752_c), EC 3.2.1.18
   H2O + GM2 <-> Neu5Ac + GA2  (cytosol)
   Genes: 1590_._350_._peg_._26

171. rxn06394 (rxn06394_c), EC 3.2.1.18
   Neu5Ac + LacCer <-> H2O + GM3  (cytosol)
   Genes: 1590_._350_._peg_._26

172. rxn03467 (rxn03467_c), EC 3.2.1.18
   H2O + GT1b <-> Neu5Ac + GD1b  (cytosol)
   Genes: 1590_._350_._peg_._26

173. rxn06760 (rxn06760_c), EC 3.2.1.18
   Neu5Ac + GM1 <-> H2O + GD1a  (cytosol)
   Genes: 1590_._350_._peg_._26

174. rxn03185 (rxn03185_c), EC 2.4.99.8
   CMP-N-acetylneuraminate + GD1a <-> CMP + H+ + GT1b  (cytosol)
   Genes: 1590_._350_._peg_._1337

175. rxn06759 (rxn06759_c), EC 2.4.99.8
   CMP-N-acetylneuraminate + GM1 <-> CMP + H+ + GD1b  (cytosol)
   Genes: 1590_._350_._peg_._1337

176. ATP:nucleoside-phosphate phosphotransferase (rxn05814_c), EC 2.7.4.4
   ATP + Nucleoside phosphate <-> ADP + NDP  (cytosol)
   Genes: 1590_._350_._peg_._1346

177. myristoyl-lipoteichoic acid synthesis (n=24), unlinked, D-alanine substituted (rxn10317_c)
   24 ATP + 24 D-Alanine + Myristoyllipoteichoic acid (n=24), linked, unsubstituted -> 24 PPi + 24 AMP + 50 H+ + Myristoyllipoteichoic acid (n=24), linked, D-alanine substituted  (cytosol)
   Genes: 1590_._350_._peg_._2629

178. L-Serine hydro-lyase (adding homocysteine) (rxn00953_c), EC 4.2.1.22
   L-Serine + Homocysteine <-> H2O + Cystathionine  (cytosol)
   Genes: 1590_._350_._peg_._291 or 1590_._350_._peg_._291

179. CDP-diacylglycerol synthetase (n-C14:1) (rxn08308_c), EC 2.7.7.41
   CTP + 1,2-ditetradec-7-enoyl-sn-glycerol 3-phosphate <-> PPi + H+ + CDP-1,2-ditetradec-7-enoylglycerol  (cytosol)
   Genes: 1590_._350_._peg_._2659

180. NADH dehydrogenase (menaquinone-8 & 0 protons) (rxn08971_c), EC 1.6.5.3
   NADH + H+ + Menaquinone 8 -> NAD + Menaquinol 8  (cytosol)
   Genes: 1590_._350_._peg_._341

181. quinone reductase (rxn08976_c), EC 1.6.5.2, 1.6.5.3
   NADH + H+ + 2-Demethylmenaquinone 8 -> NAD + 2-Demethylmenaquinol 8  (cytosol)
   Genes: 1590_._350_._peg_._341

182. rxn02687 (rxn02687_c), EC 1.1.1.379, 1.2.1.-
   NAD + (R)-Mandelate <-> NADH + H+ + Benzoylformate  (cytosol)
   Genes: 1590_._350_._peg_._2292

183. ATP:sedoheptulose 1-phosphotransferase (rxn02703_c), EC 2.7.1.3
   ATP + Volemulose <-> ADP + Sedoheptulose 1-phosphate  (cytosol)
   Genes: 1590_._350_._peg_._884

184. reduced-riboflavin:NAD+ oxidoreductase (rxn08521_c), EC 1.5.1.30, 1.5.1.41
   NADH + 2 H+ + Riboflavin <-> NAD + Reduced riboflavin  (cytosol)
   Genes: 1590_._350_._peg_._1334

185. 2-Acetolactate carboxy-lyase (rxn02113_c), EC 4.1.1.5
   H+ + ALCTT -> CO2 + ACTN  (cytosol)
   Genes: 1590_._350_._peg_._2639

186. NAD kinase (dTTP) (rxn10060_c), EC 2.7.1.23
   NAD + TTP <-> NADP + H+ + dTDP  (cytosol)
   Genes: 1590_._350_._peg_._3139

187. methionyl aminopeptidase (rxn12638_c)
   H2O + gly-pro-L -> Glycine + L-Proline  (cytosol)
   Genes: 1590_._350_._peg_._292 or 1590_._350_._peg_._1330

188. isotetradecanoyl-phosphatidate cytidylyltransferase (rxn10222_c), EC 2.7.7.41
   CTP + 1,2-diisotetradecanoyl-sn-glycerol 3-phosphate <-> PPi + H+ + CDP-1,2-diisotetradecanoylglycerol  (cytosol)
   Genes: 1590_._350_._peg_._2659

189. lactate oxidation (rxn08792_c), EC 1.1.2.3
   L-Lactate + Ubiquinone-8 -> Pyruvate + Ubiquinol-8  (cytosol)
   Genes: 1590_._350_._peg_._1044 or 1590_._350_._peg_._2158 or 1590_._350_._peg_._3058 or 1590_._350_._peg_._382 or 1590_._350_._peg_._527

190. 2-Acetolactate pyruvate-lyase (carboxylating) (rxn02185_c), EC 2.2.1.6
   TPP + ALCTT <-> Pyruvate + 2-Hydroxyethyl-ThPP  (cytosol)
   Genes: 1590_._350_._peg_._968

191. Biuret amidohydrolase (rxn03848_c), EC 3.5.1.84
   H2O + H+ + Biuret <-> CO2 + NH3 + Urea  (cytosol)
   Genes: 1590_._350_._peg_._1727 or 1590_._350_._peg_._2753

192. D-ribose aldose-ketose-isomerase (rxn00798_c), EC 5.3.1.20
   D-Ribose <-> D-Ribulose  (cytosol)
   Genes: 1590_._350_._peg_._1384

193. isopentadecanoyl-lipoteichoic acid synthesis (n=24), unlinked, D-alanine substituted (rxn10322_c)
   24 ATP + 24 D-Alanine + Isopentadecanoyllipoteichoic acid (n=24), linked, unsubstituted -> 24 PPi + 24 AMP + 48 H+ + Isopentadecanoyllipoteichoic acid (n=24), linked, D-alanine substituted  (cytosol)
   Genes: 1590_._350_._peg_._2629

194. 14-methyl-trans-pentadec-2-enoyl-ACP:NAD+ oxidoreductase (A-specific) (rxn05450_c), EC 1.3.1.0
   NADH + H+ + 14-methyl-trans-pentadec-2-enoyl-ACP -> NAD + 14-methyl-pentadecanoyl-ACP  (cytosol)
   Genes: 1590_._350_._peg_._1407

195. Undecaprenyl-diphospho-N-acetylmuramoyl-(N-acetylglucosamine)- (rxn03406_c), EC 6.3.1.2
   ATP + NH3 + Undecaprenyl-diphospho-N-acetylmuramoyl-(N-acetylglucosamine)-L-alanyl-D-glutamyl-L-lysyl-D-alanyl-D-alanine -> ADP + Phosphate + H+ + Undecaprenyl-diphospho-N-acetylmuramoyl-(N-acetylglucosamine)-L-alanyl-D-glutaminyl-L-lysyl-D-alanyl-D-alanine  (cytosol)
   Genes: 1590_._350_._peg_._1318

196. 10-methyl-trans-undec-2-enoyl-ACP:NAD+ oxidoreductase (A-specific) (rxn05448_c), EC 1.3.1.0
   NADH + H+ + 10-methyl-trans-undec-2-enoyl-ACP -> NAD + 10-methyl-undecanoyl-ACP  (cytosol)
   Genes: 1590_._350_._peg_._1407

197. 10-methyl-undecanoyl-ACP:malonyl-[acyl-carrier-protein] C-acyltransferase (decarboxylating) (rxn05425_c), EC 2.3.1.0
   Malonyl-acyl-carrierprotein- + 10-methyl-undecanoyl-ACP -> CO2 + ACP + 12-methyl-3-oxo-tridecanoyl-ACP  (cytosol)
   Genes: (1590_._350_._peg_._1397 or 1590_._350_._peg_._652) and 1590_._350_._peg_._1401

198. 6-methyl-trans-hept-2-enoyl-ACP:NAD+ oxidoreductase (A-specific) (rxn05446_c), EC 1.3.1.0
   NADH + H+ + 6-methyl-trans-hept-2-enoyl-ACP -> NAD + 6-methyl-heptanoyl-ACP  (cytosol)
   Genes: 1590_._350_._peg_._1407

199. 6-methyl-heptanoyl-ACP:malonyl-[acyl-carrier-protein] C-acyltransferase (decarboxylating) (rxn05417_c), EC 2.3.1.0
   Malonyl-acyl-carrierprotein- + 6-methyl-heptanoyl-ACP -> CO2 + ACP + 8-methyl-3-oxo-nonanoyl-ACP  (cytosol)
   Genes: (1590_._350_._peg_._1397 or 1590_._350_._peg_._652) and 1590_._350_._peg_._1401

200. guanylate kinase (GMP:dATP) (rxn09562_c)
   H+ + dATP + GMP <-> GDP + dADP  (cytosol)
   Genes: 1590_._350_._peg_._1346

201. rxn03282 (rxn03282_c), EC 1.1.1.1
   NAD + 5beta-Cholestane-3alpha,7alpha,26-triol <-> NADH + H+ + 3alpha,7alpha-Dihydroxy-5beta-cholestan-26-al  (cytosol)
   Genes: 1590_._350_._peg_._1392 or 1590_._350_._peg_._1669 or 1590_._350_._peg_._1826 or 1590_._350_._peg_._358 or 1590_._350_._peg_._57

202. Isomaltose 6-alpha-D-glucanohydrolase (rxn01259_c), EC 3.2.1.10
   H2O + Brachiose -> 2 D-Glucose  (cytosol)
   Genes: 1590_._350_._peg_._226 or 1590_._350_._peg_._240 or 1590_._350_._peg_._243

203. RNA transcription (rxn13784_c)
   -> RNA transcription  (cytosol)
   Genes: 1590_._350_._peg_._1011 and 1590_._350_._peg_._111 and 1590_._350_._peg_._112 and 1590_._350_._peg_._1364 and 1590_._350_._peg_._2598 and 1590_._350_._peg_._2652 and 1590_._350_._peg_._79 and 1590_._350_._peg_._979 and 1590_._350_._peg_._980

204. farnesyl-diphosphate:farnesyl-diphosphate farnesyltransferase (4,4'-diapophytoene forming) (rxn11684_c), EC 2.5.1.96
   2 PPi + 2 H+ + Dehydrosqualene -> 2 Farnesyldiphosphate  (cytosol)
   Genes: 1590_._350_._peg_._2009

205. N-Methylhexanamide amidohydrolase (rxn02584_c), EC 3.5.1.39
   H2O + N-Methylhexanamide <-> Methanamine + Hexanoate  (cytosol)
   Genes: 1590_._350_._peg_._2112

206. CDP-diacylglycerol synthetase (n-C12:0) (rxn08306_c), EC 2.7.7.41
   CTP + 1,2-didodecanoyl-sn-glycerol 3-phosphate <-> PPi + H+ + CDP-1,2-didodecanoylglycerol  (cytosol)
   Genes: 1590_._350_._peg_._2659

207. alpha-D-Hexose 1-phosphate 1,6-phosphomutase (rxn02379_c), EC 5.4.2.2
   alpha-D-Hexose 1-phosphate <-> alpha-D-Hexose 6-phosphate  (cytosol)
   Genes: 1590_._350_._peg_._106 or 1590_._350_._peg_._133

208. aldehyde dehydrogenase (aminoacetaldehyde, NAD) (rxn05735_c)
   H2O + NAD + Aminoacetaldehyde -> NADH + Glycine + 2 H+  (cytosol)
   Genes: 1590_._350_._peg_._119

209. Acetyl-CoA:maltose O-acetyltransferase (rxn01133_c), EC 2.3.1.79
   Acetyl-CoA + Maltose -> CoA + Acetyl-maltose  (cytosol)
   Genes: 1590_._350_._peg_._2933

210. isotetradecanoyl-lipoteichoic acid synthesis (n=24), unlinked, D-alanine substituted (rxn10321_c)
   24 ATP + 24 D-Alanine + Isotetradecanoyllipoteichoic acid (n=24), linked, unsubstituted -> 24 PPi + 24 AMP + 48 H+ + Isotetradecanoyllipoteichoic acid (n=24), linked, D-alanine substituted  (cytosol)
   Genes: 1590_._350_._peg_._2629

211. aminopeptidase (rxn12643_c), EC 3.4.13.18
   H2O + Ala-Leu -> L-Alanine + L-Leucine  (cytosol)
   Genes: 1590_._350_._peg_._292 or 1590_._350_._peg_._1330

212. Secondary_alcohol:NAD+ oxidoreductase (rxn05872_c), EC 1.1.1.1
   NAD + Secondary alcohol <-> NADH + H+ + Ketone  (cytosol)
   Genes: 1590_._350_._peg_._1392 or 1590_._350_._peg_._1669 or 1590_._350_._peg_._1826 or 1590_._350_._peg_._358 or 1590_._350_._peg_._57

213. myristoyl-lipoteichoic acid synthesis (n=24), linked, glucose substituted (rxn10299_c), EC 2.4.1.52
   24 UDP-glucose + Myristoyllipoteichoic acid (n=24), linked, unsubstituted <-> 24 UDP + Myristoyllipoteichoic acid (n=24), linked, glucose substituted  (cytosol)
   Genes: 1590_._350_._peg_._543 or 1590_._350_._peg_._544 or 1590_._350_._peg_._545 or 1590_._350_._peg_._594

214. Protein biosynthesis (rxn13782_c)
   -> Protein biosynthesis  (cytosol)
   Genes: (1590_._350_._peg_._1307 or 1590_._350_._peg_._675) and (1590_._350_._peg_._1527 or 1590_._350_._peg_._928) and (1590_._350_._peg_._490 or 1590_._350_._peg_._974) and 1590_._350_._peg_._1000 and 1590_._350_._peg_._1001 and 1590_._350_._peg_._1002 and 1590_._350_._peg_._1003 and 1590_._350_._peg_._1004 and 1590_._350_._peg_._1005 and 1590_._350_._peg_._1009 and 1590_._350_._peg_._1010 and 1590_._350_._peg_._1012 and 1590_._350_._peg_._1024 and 1590_._350_._peg_._1025 and 1590_._350_._peg_._1085 and 1590_._350_._peg_._1086 and 1590_._350_._peg_._1087 and 1590_._350_._peg_._1180 and 1590_._350_._peg_._1260 and 1590_._350_._peg_._1262 and 1590_._350_._peg_._1263 and 1590_._350_._peg_._1296 and 1590_._350_._peg_._1297 and 1590_._350_._peg_._1327 and 1590_._350_._peg_._1329 and 1590_._350_._peg_._1350 and 1590_._350_._peg_._1358 and 1590_._350_._peg_._1369 and 1590_._350_._peg_._1373 and 1590_._350_._peg_._1612 and 1590_._350_._peg_._2093 and 1590_._350_._peg_._2129 and 1590_._350_._peg_._2137 and 1590_._350_._peg_._2600 and 1590_._350_._peg_._2601 and 1590_._350_._peg_._2608 and 1590_._350_._peg_._2615 and 1590_._350_._peg_._2616 and 1590_._350_._peg_._2664 and 1590_._350_._peg_._2729 and 1590_._350_._peg_._2730 and 1590_._350_._peg_._3110 and 1590_._350_._peg_._3133 and 1590_._350_._peg_._440 and 1590_._350_._peg_._461 and 1590_._350_._peg_._500 and 1590_._350_._peg_._534 and 1590_._350_._peg_._539 and 1590_._350_._peg_._549 and 1590_._350_._peg_._669 and 1590_._350_._peg_._670 and 1590_._350_._peg_._680 and 1590_._350_._peg_._681 and 1590_._350_._peg_._80 and 1590_._350_._peg_._87 and 1590_._350_._peg_._89 and 1590_._350_._peg_._91 and 1590_._350_._peg_._982 and 1590_._350_._peg_._983 and 1590_._350_._peg_._986 and 1590_._350_._peg_._987 and 1590_._350_._peg_._988 and 1590_._350_._peg_._989 and 1590_._350_._peg_._990 and 1590_._350_._peg_._991 and 1590_._350_._peg_._992 and 1590_._350_._peg_._993 and 1590_._350_._peg_._994 and 1590_._350_._peg_._995 and 1590_._350_._peg_._996 and 1590_._350_._peg_._997 and 1590_._350_._peg_._998 and 1590_._350_._peg_._999

215. CDP-diacylglycerol synthetase (n-C16:1) (rxn08310_c), EC 2.7.7.41
   CTP + 1,2-dihexadec-9-enoyl-sn-glycerol 3-phosphate <-> PPi + H+ + CDP-1,2-dihexadec-9-enoylglycerol  (cytosol)
   Genes: 1590_._350_._peg_._2659

216. anteisopentadecanoyl-phosphatidate cytidylyltransferase (rxn10224_c), EC 2.7.7.41
   CTP + 1,2-dianteisopentadecanoyl-sn-glycerol 3-phosphate <-> PPi + H+ + CDP-1,2-dianteisopentadecanoylglycerol  (cytosol)
   Genes: 1590_._350_._peg_._2659

217. palmitoyl-lipoteichoic acid synthesis (n=24), unlinked, D-alanine substituted (rxn10316_c)
   24 ATP + 24 D-Alanine + Palmitoyllipoteichoic acid (n=24), linked, unsubstituted -> 24 PPi + 24 AMP + 48 H+ + Palmitoyllipoteichoic acid (n=24), linked, D-alanine substituted  (cytosol)
   Genes: 1590_._350_._peg_._2629

218. isohexadecanoyl-lipoteichoic acid synthesis (n=24), unlinked, D-alanine substituted (rxn10324_c)
   24 ATP + 24 D-Alanine + Isohexadecanoyllipoteichoic acid (n=24), linked, unsubstituted -> 24 PPi + 24 AMP + 48 H+ + Isohexadecanoyllipoteichoic acid (n=24), linked, D-alanine substituted  (cytosol)
   Genes: 1590_._350_._peg_._2629

219. Maltodextrin glucosidase (dextrin) (rxn09989_c)
   5 H2O + Dextrin -> 6 D-Glucose  (cytosol)
   Genes: 1590_._350_._peg_._226 or 1590_._350_._peg_._240 or 1590_._350_._peg_._243

220. anteisopentadecanoyl-lipoteichoic acid synthesis (n=24), linked, glucose substituted (rxn10305_c), EC 2.4.1.52
   24 UDP-glucose + Anteisopentadecanoyllipoteichoic acid (n=24), linked, unsubstituted <-> 24 UDP + Anteisopentadecanoyllipoteichoic acid (n=24), linked, glucose substituted  (cytosol)
   Genes: 1590_._350_._peg_._543 or 1590_._350_._peg_._544 or 1590_._350_._peg_._545 or 1590_._350_._peg_._594

221. UDPglucosamine 4-epimerase (rxn02737_c), EC 5.1.3.16
   UDP-glucosamine <-> UDP-galactosamine  (cytosol)
   Genes: 1590_._350_._peg_._2711 or 1590_._350_._peg_._2867 or 1590_._350_._peg_._2997 or 1590_._350_._peg_._702

222. Arbutin 6-phosphate glucohydrolase (rxn08025_c), EC 3.2.1.86
   H2O + Arbutin-6P <-> D-glucose-6-phosphate + Quinol  (cytosol)
   Genes: 1590_._350_._peg_._1190 or 1590_._350_._peg_._1790 or 1590_._350_._peg_._1895 or 1590_._350_._peg_._2452 or 1590_._350_._peg_._2453 or 1590_._350_._peg_._2896 or 1590_._350_._peg_._2908 or 1590_._350_._peg_._2909 or 1590_._350_._peg_._448

223. trehalose 6-phosphate:phosphate b-D-glucosyltransferase (rxn04020_c), EC 2.4.1.216
   Phosphate + Trehalose 6-phosphate <-> D-glucose-6-phosphate + beta-D-Glucose 1-phosphate  (cytosol)
   Genes: 1590_._350_._peg_._107

224. 6-phospho-beta-glucosidase (rxn09992_c)
   H2O + Salicin-6P -> D-glucose-6-phosphate + Saligenin  (cytosol)
   Genes: 1590_._350_._peg_._1190 or 1590_._350_._peg_._1790 or 1590_._350_._peg_._1895 or 1590_._350_._peg_._2452 or 1590_._350_._peg_._2453 or 1590_._350_._peg_._2896 or 1590_._350_._peg_._2908 or 1590_._350_._peg_._2909 or 1590_._350_._peg_._448

225. citrate oxaloacetate-lyase (forming acetate from the pro-S carboxymethyl group of citrate) (rxn00265_c), EC 4.1.3.6
   Citrate <-> Acetate + Oxaloacetate  (cytosol)
   Genes: 1590_._350_._peg_._1050 or 1590_._350_._peg_._1051 or 1590_._350_._peg_._1049

226. ATP:erythritol 4-phosphotransferase (rxn01754_c), EC 2.7.1.27
   ATP + Phycite <-> ADP + D-Erythritol 4-phosphate  (cytosol)
   Genes: 1590_._350_._peg_._399 or 1590_._350_._peg_._821

227. 3-Oxooctodecanoyl-ACP:malonyl-[acyl-carrier-protein] C-acyltransferase (decarboxylating) (rxn05460_c), EC 2.3.1.0
   hexadecanoyl-acp + Malonyl-acyl-carrierprotein- -> CO2 + ACP + 3-Oxooctodecanoyl-ACP  (cytosol)
   Genes: (1590_._350_._peg_._1397 or 1590_._350_._peg_._652) and 1590_._350_._peg_._1401

228. rxn04132 (rxn04132_c)
   H2O + 5-Hydroxyisourate -> CO2 + H+ + (R)-Allantoin  (cytosol)

229. L-Lactate dehydrogenase (menaquinone) (rxn08793_c), EC 1.1.2.3
   L-Lactate + Menaquinone 8 -> Pyruvate + Menaquinol 8  (cytosol)
   Genes: 1590_._350_._peg_._1044 or 1590_._350_._peg_._2158 or 1590_._350_._peg_._3058 or 1590_._350_._peg_._382 or 1590_._350_._peg_._527

230. anteisopentadecanoyl-lipoteichoic acid synthesis (n=24), unlinked, D-alanine substituted (rxn10323_c)
   24 ATP + 24 D-Alanine + Anteisopentadecanoyllipoteichoic acid (n=24), linked, unsubstituted -> 24 PPi + 24 AMP + 47 H+ + Anteisopentadecanoyllipoteichoic acid (n=24), linked, D-alanine substituted  (cytosol)
   Genes: 1590_._350_._peg_._2629

231. Se-Adenosylselenohomocysteine hydrolase (rxn03378_c), EC 3.3.1.1
   H2O + Se-Adenosylselenohomocysteine <-> Adenosine + Selenohomocysteine  (cytosol)
   Genes: 1590_._350_._peg_._1387

232. L-Serine hydro-lyase (adding homocysteine) (rxn03380_c), EC 4.2.1.22
   L-Serine + Selenohomocysteine <-> H2O + Selenocystathionine  (cytosol)
   Genes: 1590_._350_._peg_._291

233. ATP:protein-L-histidine N(pi)-phosphotransferase (rxn06197_c), EC 2.7.13.1
   ATP + Protein histidine <-> ADP + H+ + Protein N-pros-phosphohistidine  (cytosol)
   Genes: 1590_._350_._peg_._2061 or 1590_._350_._peg_._258 or 1590_._350_._peg_._338

234. isotetradecanoyl-lipoteichoic acid synthesis (n=24), linked, glucose substituted (rxn10303_c), EC 2.4.1.52
   24 UDP-glucose + Isotetradecanoyllipoteichoic acid (n=24), linked, unsubstituted <-> 24 UDP + Isotetradecanoyllipoteichoic acid (n=24), linked, glucose substituted  (cytosol)
   Genes: 1590_._350_._peg_._543 or 1590_._350_._peg_._544 or 1590_._350_._peg_._545 or 1590_._350_._peg_._594

235. CDP-diacylglycerol synthetase (n-C18:1) (rxn08312_c), EC 2.7.7.41
   CTP + 1,2-dioctadec-11-enoyl-sn-glycerol 3-phosphate <-> PPi + H+ + CDP-1,2-dioctadec-11-enoylglycerol  (cytosol)
   Genes: 1590_._350_._peg_._2659

236. rxn06750 (rxn06750_c), EC 2.4.99.8
   CMP-N-acetylneuraminate + GM2 <-> CMP + H+ + GD2  (cytosol)
   Genes: 1590_._350_._peg_._1337

237. CDP-diacylglycerol synthetase (n-C16:0) (rxn08309_c), EC 2.7.7.41
   CTP + 1,2-dihexadecanoyl-sn-glycerol 3-phosphate <-> PPi + H+ + CDP-1,2-dihexadecanoylglycerol  (cytosol)
   Genes: 1590_._350_._peg_._2659

238. Glycolate oxidase (rxn08655_c)
   Glycolate + Ubiquinone-8 <-> Glyoxalate + Ubiquinol-8  (cytosol)
   Genes: 1590_._350_._peg_._320

239. aldehyde dehydrogenase (glyoxylate, NAD) (rxn05734_c)
   H2O + NAD + Glyoxalate <-> NADH + 2 H+ + Oxalate  (cytosol)
   Genes: 1590_._350_._peg_._119

240. PPTT (rxn03892_c), EC 2.5.1.-, 2.5.1.33
   Isopentenyldiphosphate + pendp -> PPi + H+ + all-trans-Hexaprenyl diphosphate  (cytosol)
   Genes: (1590_._350_._peg_._1013 or 1590_._350_._peg_._1075) or 1590_._350_._peg_._1014

241. trans-hexaprenyltranstransferase (rxn03891_c), EC 2.5.1.-, 2.5.1.30
   Isopentenyldiphosphate + all-trans-Hexaprenyl diphosphate -> PPi + H+ + all-trans-Heptaprenyl diphosphate  (cytosol)
   Genes: (1590_._350_._peg_._1013 or 1590_._350_._peg_._1075) and 1590_._350_._peg_._1014

242. rxn12008 (rxn12008_c), EC 2.5.1.-
   Isopentenyldiphosphate + all-trans-Heptaprenyl diphosphate -> PPi + H+ + Farnesylfarnesylgeraniol  (cytosol)

243. 4-methyl-trans-pent-2-enoyl-ACP:NAD+ oxidoreductase (A-specific) (rxn05445_c), EC 1.3.1.0
   NADH + H+ + 4-methyl-trans-pent-2-enoyl-ACP -> NAD + 4-methyl-pentanoyl-ACP  (cytosol)
   Genes: 1590_._350_._peg_._1407

244. 4-methyl-pentanoyl-ACP:malonyl-[acyl-carrier-protein] C-acyltransferase (decarboxylating) (rxn05413_c), EC 2.3.1.0
   Malonyl-acyl-carrierprotein- + 4-methyl-pentanoyl-ACP -> CO2 + ACP + 6-methyl-3-oxo-heptanoyl-ACP  (cytosol)
   Genes: (1590_._350_._peg_._1397 or 1590_._350_._peg_._652) and 1590_._350_._peg_._1401

245. 12-methyl-trans-tridec-2-enoyl-ACP:NAD+ oxidoreductase (A-specific) (rxn05449_c), EC 1.3.1.0
   NADH + H+ + 12-methyl-trans-tridec-2-enoyl-ACP -> NAD + 12-methyl-tridecanoyl-ACP  (cytosol)
   Genes: 1590_._350_._peg_._1407

246. 12-methyl-tridecanoyl-ACP:malonyl-[acyl-carrier-protein] C-acyltransferase (decarboxylating) (rxn05429_c), EC 2.3.1.0
   Malonyl-acyl-carrierprotein- + 12-methyl-tridecanoyl-ACP -> CO2 + ACP + 14-methyl-3-oxo-pentadecanoyl-ACP  (cytosol)
   Genes: (1590_._350_._peg_._1397 or 1590_._350_._peg_._652) and 1590_._350_._peg_._1401

247. [Protein]-L-serine epimerase (rxn06870_c), EC 5.1.1.16
   Protein serine <-> [Protein]-D-serine  (cytosol)
   Genes: 1590_._350_._peg_._2085

248. ADP:D-ribose-5-phosphate adenylyltransferase (rxn00773_c), EC 2.7.7.35
   ADP + ribose-5-phosphate <-> Phosphate + ADPribose  (cytosol)
   Genes: 1590_._350_._peg_._3060

249. CMP-N-acetylneuraminate:alpha-N-acetylneuraminyl-2,3-beta-D-galactoside alpha-2,8-N-acetylneuraminyltransferase (rxn06728_c), EC 2.4.99.8
   CMP-N-acetylneuraminate + alpha-N-Acetylneuraminyl-2,3-beta-D-galactosyl-R <-> CMP + H+ + alpha-N-Acetylneuraminyl-2,8-alpha-N-acetylneuraminyl-2,3-beta-D- galactosyl-R  (cytosol)
   Genes: 1590_._350_._peg_._1337

250. isohexadecanoyl-lipoteichoic acid synthesis (n=24), linked, glucose substituted (rxn10306_c), EC 2.4.1.52
   24 UDP-glucose + Isohexadecanoyllipoteichoic acid (n=24), linked, unsubstituted <-> 24 UDP + Isohexadecanoyllipoteichoic acid (n=24), linked, glucose substituted  (cytosol)
   Genes: 1590_._350_._peg_._543 or 1590_._350_._peg_._544 or 1590_._350_._peg_._545 or 1590_._350_._peg_._594

251. Lysolecithin 2,3-acylmutase (rxn02391_c), EC 5.4.1.1
   3-Lysolecithin <-> 2-Lysolecithin  (cytosol)
   Genes: 1590_._350_._peg_._807

252. ADP:alpha-D-aldose-1-phosphate adenylyltransferase (rxn06322_c), EC 2.7.7.36
   ADP + beta-L-Aldose 1-phosphate <-> Phosphate + H+ + ADP-aldose  (cytosol)
   Genes: 1590_._350_._peg_._1171

253. isopentadecanoyl-phosphatidate cytidylyltransferase (rxn10223_c), EC 2.7.7.41
   CTP + 1,2-diisopentadecanoyl-sn-glycerol 3-phosphate <-> PPi + H+ + CDP-1,2-diisopentadecanoylglycerol  (cytosol)
   Genes: 1590_._350_._peg_._2659

254. Dihydrolipoamide:NAD+ oxidoreductase (rxn01241_c), EC 1.8.1.4
   NAD + Dihydrolipoamide <-> NADH + H+ + Lipoamide  (cytosol)
   Genes: 1590_._350_._peg_._2749

255. Glycolate oxidase (rxn08656_c)
   Glycolate + Menaquinone 8 -> Glyoxalate + Menaquinol 8  (cytosol)
   Genes: 1590_._350_._peg_._320

256. 6-phospho-beta-D-glucosyl-(1->4)-D-glucose 6-phosphoglucohydrolase (rxn00608_c), EC 3.2.1.86
   H2O + cellobiose 6-phoshate -> D-Glucose + D-glucose-6-phosphate  (cytosol)
   Genes: (1590_._350_._peg_._1190 or 1590_._350_._peg_._1790 or 1590_._350_._peg_._1895 or 1590_._350_._peg_._2452 or 1590_._350_._peg_._2453 or 1590_._350_._peg_._2896 or 1590_._350_._peg_._2908 or 1590_._350_._peg_._2909 or 1590_._350_._peg_._448) or (1590_._350_._peg_._1190 or 1590_._350_._peg_._1790 or 1590_._350_._peg_._1895 or 1590_._350_._peg_._2452 or 1590_._350_._peg_._2453 or 1590_._350_._peg_._2896 or 1590_._350_._peg_._2908 or 1590_._350_._peg_._2909 or 1590_._350_._peg_._448)

257. 8-methyl-trans-non-2-enoyl-ACP:NAD+ oxidoreductase (A-specific) (rxn05447_c), EC 1.3.1.0
   NADH + H+ + 8-methyl-trans-non-2-enoyl-ACP -> NAD + 8-methyl-nonanoyl-ACP  (cytosol)
   Genes: 1590_._350_._peg_._1407

258. 8-methyl-nonanoyl-ACP:malonyl-[acyl-carrier-protein] C-acyltransferase (decarboxylating) (rxn05421_c), EC 2.3.1.0
   Malonyl-acyl-carrierprotein- + 8-methyl-nonanoyl-ACP -> CO2 + ACP + 10-methyl-3-oxo-undecanoyl-ACP  (cytosol)
   Genes: (1590_._350_._peg_._1397 or 1590_._350_._peg_._652) and 1590_._350_._peg_._1401

259. Undecaprenyl-diphospho-N-acetylmuramoyl-(N-acetylglucosamine)- (rxn03409_c), EC 6.3.1.2
   ATP + NH3 + Undecaprenyl-diphospho-N-acetylmuramoyl--N-acetylglucosamine-L-ala-D-glu-meso-2-6-diaminopimeloyl-D-ala-D-ala -> ADP + Phosphate + H+ + Undecaprenyl-diphospho-N-acetylmuramoyl-(N-acetylglucosamine)-L-alanyl-D-glutaminyl-meso-2,6-diaminopimeloyl-D-alanyl-D-alanine  (cytosol)
   Genes: 1590_._350_._peg_._1318

260. adenylate kinase (Inorganic triphosphate) (rxn10052_c)
   AMP + Triphosphate <-> ADP + PPi  (cytosol)
   Genes: 1590_._350_._peg_._1007

261. rxn04133 (rxn04133_c)
   H2O + 5-Hydroxyisourate -> CO2 + H+ + Allantoin  (cytosol)

262. Acetamide amidohydrolase (rxn00231_c), EC 3.5.1.4
   H2O + Acetamide -> NH3 + Acetate  (cytosol)
   Genes: 1590_._350_._peg_._439

263. hydrogen peroxide reductase (thioredoxin) (rxn09296_c), EC 1.11.1.-
   H2O2 + trdrd -> 2 H2O + trdox  (cytosol)
   Genes: Thioredoxin or Thioredoxin or Thioredoxin

264. trans-Octodec-2-enoyl-ACP:NAD+ oxidoreductase (A-specific) (rxn05464_c), EC 1.3.1.0
   NADH + H+ + trans-Octodec-2-enoyl-ACP -> NAD + Octodecanoyl-ACP  (cytosol)
   Genes: 1590_._350_._peg_._1407

265. CDP-diacylglycerol synthetase (n-C14:0) (rxn08307_c), EC 2.7.7.41
   CTP + 1,2-ditetradecanoyl-sn-glycerol 3-phosphate <-> PPi + H+ + CDP-1,2-ditetradecanoylglycerol  (cytosol)
   Genes: 1590_._350_._peg_._2659

266. Glycolate oxidase (rxn08657_c)
   Glycolate + 2-Demethylmenaquinone 8 -> Glyoxalate + 2-Demethylmenaquinol 8  (cytosol)
   Genes: 1590_._350_._peg_._320

267. 2-dehydropantoate formaldehyde-lyase (3-methyl-2-oxobutanoate-forming) (rxn00905_c), EC 2.1.2.11, 4.1.2.12
   2-Dehydropantoate <-> Formaldehyde + 3-Methyl-2-oxobutanoate  (cytosol)
   Genes: 1590_._350_._peg_._2401

268. formaldehyde:NAD+ oxidoreductase (mycothiol-formylating) (rxn03618_c), EC 1.2.1.-, 1.2.1.66
   NAD + Formaldehyde + Mycothiol <-> NADH + H+ + S-Formylmycothiol  (cytosol)
   Genes: 1590_._350_._peg_._2292

269. rxn11584 (rxn11584_c), EC 3.1.8.1
   H2O + Aryl dialkyl phosphate <-> H+ + Phenol + Dialkyl phosphate  (cytosol)
   Genes: 1590_._350_._peg_._704

270. Lysophospholipase L1 (2-acylglycerophosphoglycerol, n-C18:0) (periplasm) (rxn08815_c), EC 3.1.1.5
   H+ + ocdca + Glycerophosphoglycerol -> H2O + 1-Acyl-sn-glycero-3-phosphoglycerol octadecanoyl  (cytosol)

271. Phospholipase A2 (phosphatidylglycerol, n-C18:0) (periplasm) (rxn09163_c), EC 3.1.1.4
   H+ + ocdca + 1-Acyl-sn-glycero-3-phosphoglycerol octadecanoyl -> H2O + Phosphatidylglycerol dioctadecanoyl  (cytosol)

272. stearoyl-cardiolipin synthase (rxn10336_c)
   2 Phosphatidylglycerol dioctadecanoyl -> Glycerol + Stearoylcardiolipin (B. subtilis)  (cytosol)

273. 2-octaprenyl-6-methoxyphenol hydroxylase (rxn12224_c)
   O2 + 2-Octaprenyl-6-methoxyphenol -> H2O + 2-Octaprenyl-6-methoxy-1,4-benzoquinone  (cytosol)

274. TECA4S (rxn10197_c)
   H2O + 30 UDP-glucose + 30 UDP-N-acetyl-D-galactosamine -> 30 UDP + 30 H+ + 30 UMP + tcam  (cytosol)

275. Lysophospholipase L2 (2-acylglycerophosphoethanolamine, n-C18:0) (rxn08843_c), EC 3.1.1.5
   H+ + Glycerophosphoethanolamine + ocdca -> H2O + 2-Acyl-sn-glycero-3-phosphoethanolamine (n-C18:0)  (cytosol)

276. Phospholipase A1 (phosphatidylethanolamine, n-C18:0) (periplasm) (rxn09135_c), EC 3.1.1.32
   H+ + ocdca + 2-Acyl-sn-glycero-3-phosphoethanolamine (n-C18:0) -> H2O + phosphatidylethanolamine dioctadecanoyl  (cytosol)

277. Adenosine 3',5'-bisphosphate 3'-phosphohydrolase (rxn00137_c), EC 3.1.3.7
   H2O + Adenosine 3-5-bisphosphate -> Phosphate + AMP  (cytosol)

278. CDP-glycerol:poly(glycerophosphate) glycerophosphotransferase (rxn10192_c), EC 2.7.8.12
   45 CDPglycerol + N-Acetyl-beta-D-mannosaminyl-1,4-N-acetyl-D- glucosaminyldiphosphoundecaprenol -> 45 CMP + 45 H+ + Prenol-45n teichoic acid  (cytosol)

279. Poly(glycerol-phosphate) alpha-glucosyltransferase (rxn10193_c), EC 2.4.1.52
   45 UDP-glucose + Prenol-45n teichoic acid <-> 45 UDP + Prenol-45n teichoic acid-glucose substituted  (cytosol)
   Genes: 1590_._350_._peg_._543 or 1590_._350_._peg_._544 or 1590_._350_._peg_._545 or 1590_._350_._peg_._594

280. D-alanine-poly(phosphoribitol) ligase (rxn10191_c), EC 6.1.1.13
   45 ATP + 45 D-Alanine + Prenol-45n teichoic acid -> 45 PPi + 45 AMP + 90 H+ + Prenol-45n teichoic acid-alanine substituted  (cytosol)
   Genes: 1590_._350_._peg_._2629 and 1590_._350_._peg_._2631 and 1590_._350_._peg_._2632

281. 2-octaprenylphenol hydroxylase (rxn12225_c)
   O2 + 2 2-Octaprenylphenol -> 2 2-Octaprenyl-6-hydroxyphenol  (cytosol)

282. Methyltransferase (rxn11944_c), EC 2.1.1.-
   S-Adenosyl-L-methionine + Tetrahydropteroyltri-L-glutamate -> S-Adenosyl-homocysteine + H+ + 5-Methyltetrahydropteroyltri-L-glutamate  (cytosol)
   Genes: 1590_._350_._peg_._1168 or 1590_._350_._peg_._2495

283. S-Adenosyl-L-methionine:unsaturated-phospholipid methyltransferase (methenylating) (rxn06372_c), EC 2.1.1.16
   S-Adenosyl-L-methionine + Phospholipid olefinic fatty acid <-> S-Adenosyl-homocysteine + H+ + Phospholipid methylene fatty acid  (cytosol)
   Genes: 1590_._350_._peg_._2827

284. S-adenosylmethione:2-demthylmenaquinone methyltransferase (menaquinone 7) (rxn13661_c)
   S-Adenosyl-homocysteine + H+ + Menaquinone 7 -> S-Adenosyl-L-methionine + 2dmmq7  (cytosol)

285. 1,4-dihydroxy-2-naphthoate octaprenyltransferase (rxn05267_c)
   NADH + CO2 + PPi + H+ + 2dmmq7 -> NAD + 1-4-Dihydroxy-2-naphthoate + all-trans-Heptaprenyl diphosphate  (cytosol)

286. ADP:alpha-D-aldose-1-phosphate adenylyltransferase (rxn12158_c), EC 2.7.7.36
   ADP + Glucose-1-phosphate <-> Phosphate + ADPglucose  (cytosol)
   Genes: 1590_._350_._peg_._1171

287. glycogen synthase (ADPGlc) (rxn08615_c), EC 2.4.1.21
   ADPglucose + glycogen(n-1) <-> ADP + Glycogen  (cytosol)
   Genes: 1590_._350_._peg_._101

288. 1,4-alpha-glucan-branching enzyme (rxn05740_c)
   Phosphate + Glycogen <-> Glucose-1-phosphate + glycogen(n-1)  (cytosol)
   Genes: 1590_._350_._peg_._102

289. biotin-carboxyl-carrier-protein:carbon-dioxide ligase (ADP-forming) (rxn06672_c), EC 6.3.4.14
   ATP + H2CO3 + Holo-[carboxylase] <-> ADP + Phosphate + H+ + Carboxybiotin-carboxyl-carrier protein  (cytosol)
   Genes: (1590_._350_._peg_._1404 or 1590_._350_._peg_._654) and (1590_._350_._peg_._366 or 1590_._350_._peg_._838)

290. Acetyl-CoA:carbon-dioxide ligase (ADP-forming) (rxn06673_c), EC 6.4.1.2
   Acetyl-CoA + Carboxybiotin-carboxyl-carrier protein -> Malonyl-CoA + Holo-[carboxylase]  (cytosol)
   Genes: (1590_._350_._peg_._1405 or 1590_._350_._peg_._655) and (1590_._350_._peg_._1406 or 1590_._350_._peg_._656)